A KEGG organism pathway
Organism: Lactococcus lactis subsp. cremoris UC509.9 (Prokaryotes > Bacteria > Bacilli > Lactococcus)
The steps and any description are KEGG's general ones. This genome's genes are matched to them by orthology.

Interactions and regulation (reference wiring, genes placed by orthology)
* Key: -> activation, -| inhibition, => induced expression, =| repressed expression, --- binding, -+- dissociation, ..> indirect effect, -/- lost interaction, ... state change.
* Orthophosphate is linked to the complex of pstA + pstC + pstD + pstE/pstF (relation type not given)
* L-Glutamine is linked to the complex of glnQ + glnP (relation type not given)
* Orthophosphoric monoester is linked to the complex of phnC + phnB/uc509_0311 [phnE] + phnD (relation type not given)
* Spermidine/Putrescine is linked to the complex of potA + potC + potD (relation type not given)
* L-Cystine is linked to the complex of uc509_0977 [tcyC] + uc509_0976 [tcyB] + uc509_0974 [tcyA] (relation type not given)
* L-Arginine/L-Lysine/L-Histidine is linked to the complex of gltP + gltQ (relation type not given)
* Maltose/Maltodextrin is linked to msmK (relation type not given)
* Betaine/Choline/L-Proline is linked to the complex of busAA + busAB (relation type not given)
* Betaine/Choline/L-Proline is linked to the complex of choQ + choS (relation type not given)
* Galactose oligosaccharide/Cyclomaltodextrin/Maltodextrin is linked to the complex of msmK + malG + malF + malE (relation type not given)
* Bacitracin is linked to the complex of uc509_1697 [braD] + uc509_1696 [braE] (relation type not given)
* Melibiose/Raffinose/Isomaltotriose is linked to the complex of msmK + uc509_1367 [msmG] + uc509_1368 [msmF] + lplA (relation type not given)
* Mannitol/D-Sorbitol is linked to msmK (relation type not given)
* D-Methionine is linked to the complex of uc509_0337 [metN] + uc509_0338 [metI] + plpA group (plpA, plpB, plpC, plpD) (relation type not given)
* Sucrose/Maltose/alpha,alpha-Trehalose is linked to msmK (relation type not given)
* Aldotetraouronic acid is linked to the complex of lplC/uc509_0725 [lplC] + lplB + lplA/uc509_0726 [lplA] (relation type not given)
* Oligopeptide is linked to the complex of dppF + dppD + dppC + dppB + dppA/uc509_0538 [oppA] (relation type not given)
* Cellobiose is linked to the complex of msmK + uc509_1321 [cebG] + lplA (relation type not given)
* alpha-1,5-L-Arabinobiose/alpha-1,5-L-Arabinotriose/alpha-1,5-L-Arabinotetraose is linked to msmK (relation type not given)
* Chitobiose is linked to msmK (relation type not given)
* D-Glucose/D-Mannose is linked to msmK (relation type not given)
* Adenosine/Inosine/Uridine is linked to the complex of bmpA + nupC + nupA (relation type not given)
* Zinc cation is linked to the complex of zitQ + zitP + zitS (relation type not given)
* Manganese/Zinc cation is linked to the complex of mtsC + mtsA (relation type not given)
* Biotin is linked to uc509_0327 [bioY]/uc509_1736 [bioY] (relation type not given)
* Biotin is linked to the complex of cbiQ2 + cbiO + uc509_0327 [bioY]/uc509_1736 [bioY] (relation type not given)

Genes
* potD (uc509_1182): spermidine/putrescine ABC transporter substrate-binding protein [K11069]
* potC (uc509_1181): spermidine/putrescine ABC transporter permease [K11070]
* potC (uc509_1180): Spermidine/putrescine ABC transporter, permease protein PotB [K11071]
* potA (uc509_1179): spermidine/putrescine ABC transporter ATP-binding protein [K11072; EC 7.6.2.11]
* busAB (uc509_1415): Glycine betaine/carnitine/choline ABC transporter, permease and substrate-binding protein [K02001, K02002]
* busAA (uc509_1416): Glycine betaine/carnitine/choline ABC transporter, ATP-binding protein [K02000; EC 7.6.2.9]
* choS (uc509_0878): Glycine betaine ABC transporter, permease and substrate-binding protein [K05845, K05846]
* choQ (uc509_0877): Glycine betaine ABC transporter, ATP-binding protein [K05847; EC 7.6.2.9]
* msmK (uc509_0453): multiple sugar-binding transport ATP-binding protein [K10112; EC 7.5.2.-]
* malE (uc509_1636): maltose ABC transporter substrate binding protein [K15770]
* malF (uc509_1637): maltose transport system permease protein malF [K15771]
* malG (uc509_1638): maltose ABC transporter permease protein malG [K15772]
* lplA (uc509_1369): sugar ABC transporter substrate-binding protein [K10117]
* uc509_1368: sugar ABC transporter, permease protein [K10118]
* uc509_1367: sugar transport system permease protein [K10119]
* uc509_0726: putative sugar ABC transporter substrate-binding protein [K17318]
* lplA (uc509_1448): Oligosaccharide ABC transporter, oligosaccharide-binding protein [K17318]
* lplB (uc509_1450): Oligosaccharide ABC transporter, permease protein [K17319]
* uc509_0725: Oligosaccharider ABC transporter, permease protein [K17320]
* lplC (uc509_1449): Oligosaccharider ABC transporter, permease protein [K17320]
* lplA (uc509_1323): Sugar ABC-type transporter, substrate-binding protein [K10240]
* uc509_1321: Sugar ABC-type transporter, permease [K10242]
* bmpA (uc509_1401): basic membrane protein A [K07335]
* nupC (uc509_1344): purine/cytidine ABC transporter permease protein [K23535]
* nupC (uc509_1345): purine/cytidine ABC transporter permease protein [K23536]
* nupA (uc509_1343): purine/cytidine ABC transporter ATP-binding protein [K23537]
* pstE (uc509_1665): phosphate transport substrate binding protein pstE [K02040]
* pstF (uc509_1666): phosphate transport substrate binding protein pstF [K02040]
* pstD (uc509_1664): phosphate transport system permease protein pstD [K02037]
* pstC (uc509_1663): Phosphate ABC transporter, permease protein [K02038]
* pstA (uc509_1661): phosphate transporter ATP-binding protein [K02036; EC 7.3.2.1]
* pstA (uc509_1662): phosphate transporter ATP-binding protein [K02036; EC 7.3.2.1]
* phnD (uc509_0308): phosphonate ABC transporter, phosphonate-binding protein phnD [K02044]
* phnB (uc509_0310): phosphonate transport system permease protein phnB [K02042]
* uc509_0311: phosphonate ABC transporter permease [K02042]
* phnC (uc509_0309): phosphonates import ATP-binding protein phnC [K02041; EC 7.3.2.2]
* glnP (uc509_1706): glutamine ABC transporter permease and substrate binding protein [K10036, K10037]
* glnQ (uc509_1707): glutamine ABC transporter ATP-binding protein [K10038; EC 7.4.2.1]
* uc509_0974: amino acid ABC transporter substrate binding protein [K02424]
* uc509_0976: putative amino-acid ABC transporter permease protein [K10009]
* uc509_0977: putative amino-acid ABC transporter ATP-binding protein [K10010; EC 7.4.2.1]
* gltP (uc509_1750): Polar amino acid ABC transporter, permease protein [K17077]
* gltQ (uc509_1749): glutamate ABC transporter ATP-binding protein [K23060; EC 7.4.2.1]
* plpA (uc509_0332): D-methionine-binding lipoprotein plpA precursor [K02073]
* plpB (uc509_0333): D-methionine-binding lipoprotein plpB precursor [K02073]
* plpC (uc509_0334): D-methionine-binding lipoprotein plpC precursor [K02073]
* plpD (uc509_0336): D-methionine-binding lipoprotein plpD precursor [K02073]
* uc509_0338: amino acid ABC transporter permease protein [K02072]
* uc509_0337: amino acid ABC transporter ATP binding protein [K02071]
* dppA (uc509_0361): dipeptide-binding protein precursor [K15580]
* dppA (uc509_0362): dipeptide-binding protein precursor [K15580]
* uc509_0538: Oligopeptide-binding protein [K15580]
* dppB (uc509_0363): dipeptide transport system permease protein dppB [K15581]
* dppC (uc509_0364): Oligopeptide ABC transporter, permease protein [K15582]
* dppD (uc509_0365): dipeptide transport ATP-binding protein dppD [K15583]
* dppF (uc509_0366): dipeptide transport ATP-binding protein dppF [K10823]
* zitS (uc509_2096): zinc ABC transporter substrate binding protein [K09815]
* zitP (uc509_2094): zinc ABC transporter permease protein [K09816]
* zitQ (uc509_2095): zinc ABC transporter ATP binding protein [K09817; EC 7.2.2.20]
* mtsA (uc509_1326): manganese ABC transporter substrate binding protein [K19971]
* mtsC (uc509_1327): Manganese ABC transporter, permease protein [K19972]
* uc509_0327: Biotin transporter [K03523]
* uc509_1736: Biotin transporter component [K03523]
* cbiQ2 (uc509_0282): putative cobalt ABC transporter permease protein [K16785]
* cbiO (uc509_0280): cobalt transporter ATP-binding subunit [K16786; EC 7.-.-.-]
* cbiO (uc509_0281): cobalt transporter ATP-binding subunit [K16787; EC 7.-.-.-]
* uc509_1696: ABC transporter permease and substrate binding protein [K19084]
* uc509_1697: Sulfate/thiosulfate import ATP-binding protein cysA [K19083]
* ftsX (uc509_1026): cell division protein ftsX-like protein [K09811]
* ftsE (uc509_1025): cell division ATP-binding protein [K09812]
* uc509_1284: Multidrug resistance ABC transporter, ATP-binding and permease protein [K18889]
* uc509_1283: Multidrug/protein/lipid ABC transporter family, ATP-binding and permease protein [K18890]
* lmrC (uc509_0320): Multidrug resistance ABC transporter, ATP-binding and permease protein [K18891]
* lmrD (uc509_0321): Multidrug/protein/lipid ABC transporter, ATP-binding and permease protein [K18892]
* uc509_0263: ABC transporter ATP-binding and permease protein [K18888]
* uc509_p7029: Lactococcin-A transport/processing ATP-binding protein LcnC [K12292; EC 3.4.22.-]
* cydD (uc509_0704): cytochrome D ABC transporter ATP binding and permease protein [K16012]
* cydD (uc509_0703): cytochrome D ABC transporter ATP binding and permease protein [K16013]
* uc509_0939: ABC transporter ATP-binding protein [K19350]

The pathway described above: ABC transporters - Lactococcus lactis subsp. cremoris UC509.9
KEGG pathway lli02010
Class: Environmental Information Processing > Membrane transport

The ATP-binding cassette (ABC) transporters form one of the largest known protein families, and are widespread in bacteria, archaea, and eukaryotes. They couple ATP hydrolysis to active transport of a wide variety of substrates such as ions, sugars, lipids, sterols, peptides, proteins, and drugs. The structure of a prokaryotic ABC transporter usually consists of three components; typically two integral membrane proteins each having six transmembrane segments, two peripheral proteins that bind and hydrolyze ATP, and a periplasmic (or lipoprotein) substrate-binding protein. Many of the genes for the three components form operons as in fact observed in many bacterial and archaeal genomes. On the other hand, in a typical eukaryotic ABC transporter, the membrane spanning protein and the ATP-binding protein are fused, forming a multi-domain protein with the membrane-spanning domain (MSD) and the nucleotide-binding domain (NBD).
